AGORA2 Streptococcus pneumoniae GA47628: Cell wall biosynthesis
Organism: Streptococcus pneumoniae GA47628
52 reactions and 20 genes.

reaction | equation | compartment | EC | gene rule | PMID
CDPGLYCGPT: CDP-glycerol polyglycerophosphate glycerophosphotransferase | N-Acetyl-beta-D-mannosaminyl-1,4-N-acetyl-D- glucosaminyldiphosphoundecaprenol + 45 CDPglycerol <=> 45 CMP + 45 H+ + Prenol-45n teichoic acid | cytosol | - | - | -
ALAPGPL: D-alanine-polyphosphoribitol ligase | 45 D-alanine + 45 ATP + Prenol-45n teichoic acid => 45 AMP + 45 H2O + 45 Diphosphate + Prenol-45n teichoic acid-alanine substituted | cytosol | - | CN60_RS13470 and CN60_RS13485 and CN60_RS13480 and CN60_RS13475 | -
TECAAE: Teichoic acid D-alanine substituted export | Peptidoglycan polymer (n-1 subunits) + Prenol-45n teichoic acid-alanine substituted <=> glycerol teichoic acid (n=45), linked, D-ala substituted + Undecaprenyl phosphate | cytosol | - | - | -
ACGAMT: UDP-N-acetylglucosamine:undecaprenylphosphate N-acetylglucosamine -1-phosphate transferase | UDP-N-acetyl-alpha-D-glucosamine(2-) + Undecaprenyl phosphate => UMP + Undecaprenyl diphospho N-acetyl-glucosamine | cytosol | 2.7.8.33 | - | -
TECA4S: Minor teichoic acid synthesis (n=30) | H2O + 30 UDP-N-acetyl-D-galactosamine(2-) + 30 UDPglucose <=> minor teichoic acid (acetylgalactosamine glucose phosphate, n=30) + 30 UDP + 30 UMP | cytosol | - | - | -
PAPPT2: phospho-N-acetylmuramoyl-pentapeptide-transferase (gamma-glutamate) | UDP-N-acetylmuramoyl-L-alanyl-gamma-D-glutamyl-L-lysyl-D-alanyl-D-alanine + Undecaprenyl phosphate => Undecaprenyl-diphospho-N-acetylmuramoyl-L-alanyl-gamma-D-glutamyl-L-lysyl-D-alanyl-D-alanine + UMP | cytosol | 2.7.8.13 | CN60_RS04870 | -
UAGPT2: UDP-N-acetylglucosamine-N-acetylmuramyl-(pentapeptide)pyrophosphoryl-undecaprenol N-acetylglucosamine transferase | Undecaprenyl-diphospho-N-acetylmuramoyl-L-alanyl-gamma-D-glutamyl-L-lysyl-D-alanyl-D-alanine + UDP-N-acetyl-alpha-D-glucosamine(2-) => H+ + Undecaprenyl-diphospho-N-acetylmuramoyl-(N-acetylglucosamine)-L-alanyl-gamma-D-glutamyl-L-lysyl-D-alanyl-D-alanine + UDP | cytosol | 2.4.1.227 | CN60_RS06380 | -
GLNSP2: glutamine synthetase (uaaGgla) | ATP + Ammonium + Undecaprenyl-diphospho-N-acetylmuramoyl-(N-acetylglucosamine)-L-alanyl-gamma-D-glutamyl-L-lysyl-D-alanyl-D-alanine => ADP + H+ + phosphate + Undecaprenyl-diphospho-N-acetylmuramoyl-(N-acetylglucosamine)-L-alanyl-D-isoglutaminyl-L-lysyl-D-alanyl-D-alanine | cytosol | 6.3.1.2 | CN60_RS05570 | -
PAPPT3: phospho-N-acetylmuramoyl-pentapeptide-transferase (meso-2,6-diaminopimelate) | Undecaprenyl phosphate + UDP-N-acetylmuramoyl-L-alanyl-D-glutamyl-meso-2,6-diaminopimeloyl-D-alanyl-D-alanine => Undecaprenyl-diphospho-N-acetylmuramoyl-L-alanyl-D-glutamyl-meso-2,6-diaminopimeloyl-D-alanyl-D-alanine + UMP | cytosol | 2.7.8.13 | CN60_RS04870 | -
UAGPT3: UDP-N-acetylglucosamine-N-acetylmuramyl-(pentapeptide)pyrophosphoryl-undecaprenol N-acetylglucosamine transferase | UDP-N-acetyl-alpha-D-glucosamine(2-) + Undecaprenyl-diphospho-N-acetylmuramoyl-L-alanyl-D-glutamyl-meso-2,6-diaminopimeloyl-D-alanyl-D-alanine => H+ + Undecaprenyl-diphospho-N-acetylmuramoyl-(N-acetylglucosamine)-L-ala-D-glu-meso-2,6-diaminopimeloyl-D-ala-D-ala + UDP | cytosol | 2.4.1.227 | CN60_RS06380 | -
GLNSP3: glutamine synthetase (uaagmda) | ATP + Ammonium + Undecaprenyl-diphospho-N-acetylmuramoyl-(N-acetylglucosamine)-L-ala-D-glu-meso-2,6-diaminopimeloyl-D-ala-D-ala => ADP + H+ + phosphate + Undecaprenyl-diphospho-N-acetylmuramoyl-(N-acetylglucosamine)-L-alanyl-D-glutaminyl-meso-2,6-diaminopimeloyl-D-alanyl-D-alanine | cytosol | 6.3.1.2 | CN60_RS05570 | -
PEPGLY: Peptidoglycan subunit synthesis | Peptidoglycan polymer (n-1 subunits) + H+ + Undecaprenyl-diphospho-N-acetylmuramoyl-(N-acetylglucosamine)-L-ala-D-glu-meso-2,6-diaminopimeloyl-D-ala-D-ala => Peptidoglycan polymer (n subunits) + CO2 + Undecaprenyl diphosphate | cytosol | - | CN60_RS04995 or CN60_RS13095 or CN60_RS12570 | -
UDCPDP: undecaprenyl-diphosphatase | H2O + Undecaprenyl diphosphate => H+ + phosphate + Undecaprenyl phosphate | cytosol | 3.6.1.27 | CN60_RS05365 | -
TECAGE: Teichoic acid glucose substituted export | Peptidoglycan polymer (n-1 subunits) + Prenol-45n teichoic acid-glucose substituted <=> glycerol teichoic acid (n=45), linked, glucose substituted + Undecaprenyl phosphate | cytosol | - | - | -
TECAUE: Teichoic acid unsubstituted export | Peptidoglycan polymer (n-1 subunits) + Prenol-45n teichoic acid <=> glycerol teichoic acid (n=45), linked, unsubstituted + Undecaprenyl phosphate | cytosol | - | - | -
PGPGT: Polyglycerol-phosphate alpha-glucosyltransferase | Prenol-45n teichoic acid + 45 UDPglucose <=> 45 H+ + Prenol-45n teichoic acid-glucose substituted + 45 UDP | cytosol | - | - | -
G1PACT: glucosamine-1-phosphate N-acetyltransferase | Acetyl-CoA + D-Glucosamine 1-phosphate => N-Acetyl-D-glucosamine 1-phosphate + CoA + H+ | cytosol | 2.3.1.157 | 760843.3.958_5_4.peg | -
GLNSP1: glutamine synthetase (uaaAgld) | ATP + Ammonium + Undecaprenyl-diphospho-N-acetylmuramoyl-(N-acetylglucosamine)-L-alanyl-D-glutamyl-L-lysyl-D-alanyl-D-alanine => ADP + H+ + phosphate + Undecaprenyl-diphospho-N-acetylmuramoyl-(N-acetylglucosamine)-L-alanyl-D-glutaminyl-L-lysyl-D-alanyl-D-alanine | cytosol | 6.3.1.2 | CN60_RS05570 | -
HDG3PACT: Hexadecanoyl(palmitoyl)-glycerol-3-phosphate O-acyltransferase | Glycerol 3-phosphate + fa6coa,Iso-C16:0 CoA Isohexadecanoyl-CoA <=> 1-hexadecanoyl-sn-glycerol 3-phosphate + CoA | cytosol | - | CN60_RS03390 and CN60_RS07100 | -
IHDUDPMG: isoheptadecanoyl-UDP-glucosyltransferase (monoglucosyl) | 1,2-Diisoheptadecanoyl-sn-glycerol + UDPglucose <=> H+ + Monoglucosyl-1,2 diisoheptadecanoylglycerol + UDP | cytosol | - | - | -
IHDUDPG: isoheptadecanoyl-UDP-glucosyltransferase (diglucosyl) | Monoglucosyl-1,2 diisoheptadecanoylglycerol + UDPglucose <=> Diglucosyl-1,2 diisoheptadecanoylglycerol + H+ + UDP | cytosol | - | - | -
TECA1SI17: isoheptadecanoyl-lipoteichoic acid synthesis (n=24), linked, unsubstituted | 24 CDPglycerol + Diglucosyl-1,2 diisoheptadecanoylglycerol <=> 24 CMP + 24 H+ + Isoheptadecanoyllipoteichoic acid (n=24), linked, unsubstituted | cytosol | 2.7.8.12 | - | -
TECA2SI17: Isoheptadecanoyl-lipoteichoic acid synthesis n=24 linked glucose substituted | Isoheptadecanoyllipoteichoic acid (n=24), linked, unsubstituted + 24 UDPglucose <=> 24 H+ + Isoheptadecanoyllipoteichoic acid (n=24), linked, glucose substituted + 24 UDP | cytosol | - | - | -
TECA3SI17: Isoheptadecanoyl-lipoteichoic acid synthesis n=24 unlinked D-alanine substituted | 24 D-alanine + 24 ATP + Isoheptadecanoyllipoteichoic acid (n=24), linked, unsubstituted => 24 AMP + 24 H2O + Isoheptadecanoyllipoteichoic acid (n=24), linked, D-alanine substituted + 24 Diphosphate | cytosol | - | CN60_RS13470 | -
TECA5SI17: isoheptadecanoyl-lipoteichoic acid synthesis (n=24), linked, N-acetylglucosamine substituted | Isoheptadecanoyllipoteichoic acid (n=24), linked, unsubstituted + 24 UDP-N-acetyl-alpha-D-glucosamine(2-) <=> 24 H+ + Isoheptadecanoyllipoteichoic acid (n=24), linked, N-acetyl-D-glucosamine + 24 UDP | cytosol | 2.7.8.- | - | -
PGAMT: phosphoglucosamine mutase | D-Glucosamine 1-phosphate <=> D-Glucosamine 6-phosphate | cytosol | 5.4.2.10 | 760843.3.1455_3.peg | -
SGAT: Stearoyl-glycerol-3-phosphate O-acyltransferase | Glycerol 3-phosphate + Stearoyl-CoA (n-C18:0CoA) => 1-octadecanoyl-sn-glycerol 3-phosphate + CoA | cytosol | - | CN60_RS07100 and CN60_RS03390 | -
SUDPMGT: Stearoyl-UDP-glucosyltransferase monoglucosyl | 1,2-Diacyl-sn-glycerol (dioctadecanoyl, n-C18:0) + UDPglucose => H+ + Monoglucosyl-1,2 distearoylglycerol + UDP | cytosol | - | - | -
SUDPDGT: Stearoyl-UDP-glucosyltransferase diglucosyl | Monoglucosyl-1,2 distearoylglycerol + UDPglucose => Diglucosyl-1,2 distearoylglycerol + H+ + UDP | cytosol | - | - | -
TECA1S180: stearoyl-lipoteichoic acid synthesis (n=24), linked, unsubstituted | 24 CDPglycerol + Diglucosyl-1,2 distearoylglycerol <=> 24 CMP + 24 H+ + Stearoyllipoteichoic acid (n=24), linked, unsubstituted | cytosol | 2.7.8.12 | - | -
TECA2S180: Stearoyl-lipoteichoic acsd synthesis n=24 linked glucose substituted | Stearoyllipoteichoic acid (n=24), linked, unsubstituted + 24 UDPglucose <=> 24 H+ + Stearoyllipoteichoic acid (n=24), linked, glucose substituted + 24 UDP | cytosol | - | - | -
TECA3S180: Stearoyl-lipoteichoic acid synthesis n=24 unlinked D-alanine substituted | 24 D-alanine + 24 ATP + Stearoyllipoteichoic acid (n=24), linked, unsubstituted => 24 AMP + 24 H2O + 24 Diphosphate + Stearoyllipoteichoic acid (n=24), linked, D-alanine substituted | cytosol | - | CN60_RS13470 | -
TECA5S180: stearoyl-lipoteichoic acid synthesis (n=24), linked, N-acetylglucosamine substituted | Stearoyllipoteichoic acid (n=24), linked, unsubstituted + 24 UDP-N-acetyl-alpha-D-glucosamine(2-) <=> 24 H+ + Stearoyllipoteichoic acid (n=24), linked, N-acetyl-D-glucosamine + 24 UDP | cytosol | 2.7.8.- | - | -
TDG3PACT: Tetradecanoyl-CoA(myristoyl)-glycerol-3-phosphate O-acyltransferase | Glycerol 3-phosphate + Tetradecanoyl-CoA (n-C14:0CoA) <=> 1-tetradecanoyl-sn-glycerol 3-phosphate + CoA | cytosol | - | CN60_RS07100 and CN60_RS03390 | -
TDPDRE: DTDP-4-Dehydrorhamnose 3, 5-Epimerase | dTDP-4-dehydro-6-deoxy-alpha-D-glucose(2-) => dTDP-4-dehydro-6-deoxy-L-mannose(2-) | cytosol | 5.1.3.13 | CN60_RS04965 | -
TECA1SAI17: anteisoheptadecanoyl-lipoteichoic acid synthesis (n=24), linked, unsubstituted | 24 CDPglycerol + Diglucosyl-1,2 dianteisoheptadecanoylglycerol <=> Anteisoheptadecanoyllipoteichoic acid (n=24), linked, unsubstituted + 24 CMP + 24 H+ | cytosol | 2.7.8.12 | - | -
TECA2SAI17: Anteisoheptadecanoyl-lipoteichoic acid synthesis n=24 linked glucose substituted | Anteisoheptadecanoyllipoteichoic acid (n=24), linked, unsubstituted + 24 UDPglucose <=> Anteisoheptadecanoyllipoteichoic acid (n=24), linked, glucose substituted + 24 H+ + 24 UDP | cytosol | - | - | -
TECA3SAI17: Anteisoheptadecanoyl-lipoteichoic acid synthesis n=24 unlinked D-alanine substituted | Anteisoheptadecanoyllipoteichoic acid (n=24), linked, unsubstituted + 24 D-alanine + 24 ATP => Anteisoheptadecanoyllipoteichoic acid (n=24), linked, D-alanine substituted + 24 AMP + 24 H2O + 24 Diphosphate | cytosol | - | CN60_RS13470 | -
TECA5SAI17: anteisoheptadecanoyl-lipoteichoic acid synthesis (n=24), linked, N-acetylglucosamine substituted | Anteisoheptadecanoyllipoteichoic acid (n=24), linked, unsubstituted + 24 UDP-N-acetyl-alpha-D-glucosamine(2-) <=> Anteisoheptadecanoyllipoteichoic acid (n=24), linked, N-acetyl-D-glucosamine + 24 H+ + 24 UDP | cytosol | 2.7.8.- | - | -
TECA3S140: Myristoyl-lipoteichoic acid synthesis n=24 unlinked D-alanine substituted | 24 D-alanine + 24 ATP + Myristoyllipoteichoic acid (n=24), linked, unsubstituted => 24 AMP + 24 H2O + Myristoyllipoteichoic acid (n=24), linked, D-alanine substituted + 24 Diphosphate | cytosol | - | CN60_RS13470 | -
TECA3S160: Palmitoyl-lipoteichoic acid synthesis n=24 unlinked D-alanine substituted | 24 D-alanine + 24 ATP + Palmitoyllipoteichoic acid (n=24), linked, unsubstituted => 24 AMP + 24 H2O + Palmitoyllipoteichoic acid (n=24), linked, D-alanine substituted + 24 Diphosphate | cytosol | - | CN60_RS13470 | -
TECA3SAI15: Anteisopentadecanoyl-lipoteichoic acid synthesis n=24 unlinked D-alanine substituted | Anteisopentadecanoyllipoteichoic acid (n=24), linked, unsubstituted + 24 D-alanine + 24 ATP => Anteisopentadecanoyllipoteichoic acid (n=24), linked, D-alanine substituted + 24 AMP + 24 H2O + 24 Diphosphate | cytosol | - | CN60_RS13470 | -
TECA3SI14: Isotetradecanoyl-lipoteichoic acid synthesis n=24 unlinked D-alanine substituted | 24 D-alanine + 24 ATP + Isotetradecanoyllipoteichoic acid (n=24), linked, unsubstituted => 24 AMP + 24 H2O + Isotetradecanoyllipoteichoic acid (n=24), linked, D-alanine substituted + 24 Diphosphate | cytosol | - | CN60_RS13470 | -
TECA3SI15: Isopentadecanoyl-lipoteichoic acid synthesis n=24 unlinked D-alanine substituted | 24 D-alanine + 24 ATP + Isopentadecanoyllipoteichoic acid (n=24), linked, unsubstituted => 24 AMP + 24 H2O + Isopentadecanoyllipoteichoic acid (n=24), linked, D-alanine substituted + 24 Diphosphate | cytosol | - | CN60_RS13470 | -
TECA3SI16: Isohexadecanoyl-lipoteichoic acid synthesis n=24 unlinked D-alanine substituted | 24 D-alanine + 24 ATP + Isohexadecanoyllipoteichoic acid (n=24), linked, unsubstituted => 24 AMP + 24 H2O + Isohexadecanoyllipoteichoic acid (n=24), linked, D-alanine substituted + 24 Diphosphate | cytosol | - | CN60_RS13470 | -
UAPGR: UDP-N-acetylenolpyruvoylglucosamine reductase | H+ + NADPH + UDP-N-acetyl-3-O-(1-carboxyvinyl)-D-glucosamine => NADP+ + UDP-N-acetylmuramate | cytosol | 1.1.1.158 | CN60_RS09375 | -
UAMAS: UDP-N-acetylmuramoyl-L-alanine synthetase | L-alanine + ATP + UDP-N-acetylmuramate => ADP + H+ + phosphate + UDP-N-acetylmuramoyl-L-alanine | cytosol | 6.3.2.8 | CN60_RS09965 | -
UAMAGS: UDP-N-acetylmuramoyl-L-alanyl-D-glutamate synthetase | ATP + D-Glutamate + UDP-N-acetylmuramoyl-L-alanine => ADP + H+ + phosphate + UDP-N-acetylmuramoyl-L-alanyl-D-glutamate | cytosol | 6.3.2.9 | CN60_RS06375 | -
UAAGDS: UDP-N-acetylmuramoyl-L-alanyl-D-glutamyl-meso-2,6-diaminopimelate synthetase | meso-2,6-Diaminoheptanedioate + ATP + UDP-N-acetylmuramoyl-L-alanyl-D-glutamate => ADP + H+ + phosphate + UDP-N-acetylmuramoyl-L-alanyl-D-gamma-glutamyl-meso-2,6-diaminopimelate | cytosol | 6.3.2.13 | - | -
UGMDDS: UDP-N-acetylmuramoyl-L-alanyl-D-glutamyl-meso-2,6-diaminopimeloyl-D-alanyl-D-alanine synthetase | D-Alanyl-D-alanine + ATP + UDP-N-acetylmuramoyl-L-alanyl-D-gamma-glutamyl-meso-2,6-diaminopimelate => ADP + H+ + phosphate + UDP-N-acetylmuramoyl-L-alanyl-D-glutamyl-meso-2,6-diaminopimeloyl-D-alanyl-D-alanine | cytosol | 6.3.2.15 | - | -
UDCPDPS: Undecaprenyl diphosphate synthase | Farnesyl diphosphate + 8 Isopentenyl diphosphate => 8 Diphosphate + Undecaprenyl diphosphate | cytosol | 2.5.1.31 | CN60_RS04500 | -
URFGTT | 2-Octaprenyl-6-methoxy-1,4-benzoquinone + S-Adenosyl-L-methionine => 2-Octaprenyl-3-methyl-6-methoxy-1,4-benzoquinone + S-Adenosyl-L-homocysteine + H+ | cytosol | 2.1.1.- | - | -

Genes: CN60_RS13470, CN60_RS13485, CN60_RS13480, CN60_RS13475, 760843.3.958_5_4.peg, CN60_RS05570, CN60_RS03390, CN60_RS07100, CN60_RS04870, CN60_RS04995, CN60_RS13095, CN60_RS12570, 760843.3.1455_3.peg, CN60_RS04965, CN60_RS06380, CN60_RS06375, CN60_RS09965, CN60_RS09375, CN60_RS05365, CN60_RS04500